Folate biosynthesis in Catenibacterium mitsuokai
Subsystem of 100886.328 (emmamglass/ProbioticsAndWomensHealth), a genome-scale metabolic model of Catenibacterium mitsuokai. It holds 6 reactions and 5 genes.
The model file names no subsystems; reactions are grouped by the subsystem or pathway that their identifiers have in BiGG, VMH, KEGG or MetaCyc, so a group may be only a fragment of its pathway.
Gene identifiers with a prefix, such as ebm:SG0102_06900, appear to be sequence matches in KEGG and can belong to other species.

- Dihydropteroate + ATP + L-Glutamate => Dihydrofolate + ADP + Phosphate + H+ in the cytosol. 7,8-dihydrofolate synthetase (EC 6.3.2.12, 6.3.2.17), encoded by ebm:SG0102_06900 or ebm:SG0102_18510.
- H2O + GTP => 8-amino-2,12,12-trihydroxy-4,4a,5a,6,9,10,11,11a,12,12a-decahydro-[1,3,2]dioxaphosphinino[4',5':5,6]pyrano[3,2-g]pteridine 2-oxide + PPi + H+ in the cytosol. Molybdenum Cofactor Biosynthesis Protein 1 (EC 4.1.99.18), encoded by mpy:Mpsy_0101 or acac:EYQ97_08685.
- H2O + GTP => Formamidopyrimidine nucleoside triphosphate + H+ in the cytosol. Gtp 8,9-Hydrolase (EC 3.5.4.16), encoded by cspf:CSF_1268.
- H2O + Formamidopyrimidine nucleoside triphosphate <=> 2,5-Diaminopyrimidine nucleoside triphosphate + Formate + H+ in the cytosol. Formamidopyrimidine Nucleoside Triphosphate Amidohydrolase (EC 3.5.4.16), encoded by cspf:CSF_1268.
- 2,5-Diaminopyrimidine nucleoside triphosphate <=> 2,5-Diamino-6-(5'-triphosphoryl-3',4'-trihydroxy-2'-oxopentyl)- amino-4-oxopyrimidine in the cytosol. 2,5-Diaminopyrimidine Nucleoside Triphosphate Mutase (EC 3.5.4.16), encoded by cspf:CSF_1268.
- 2,5-Diamino-6-(5'-triphosphoryl-3',4'-trihydroxy-2'-oxopentyl)- amino-4-oxopyrimidine => 7,8-Dihydroneopterin 3'-triphosphate + H2O in the cytosol. 2-Amino-4-Hydroxy-6-(Erythro-1,2,3-Trihydroxypropyl) Dihydropteridine Triphosphate Hydrolase (EC 3.5.4.16), encoded by cspf:CSF_1268.

Genes: ebm:SG0102_06900, ebm:SG0102_18510, mpy:Mpsy_0101, acac:EYQ97_08685, cspf:CSF_1268